One subsystem of AGORA2 Staphylococcus epidermidis NIH051475, a genome-scale metabolic model of Staphylococcus epidermidis NIH051475, version 2.01: 7 reactions and 17 genes.

1. (2E,6E)-farnesyl-diphosphate diphosphate-lyase(alpha-farnesene-forming)
   Farnesyl diphosphate ⇌ alpha-Farnesene + Diphosphate  (cytosol)
   Genes: HMPREF1385_RS07425 or aroC [WP_001831020.1]

2. Hydroxymethylglutaryl CoA reductase (ir), EC 1.1.1.88
   2 H+ + Hydroxymethylglutaryl-CoA + 2 NADH → CoA + (R)-mevalonate + 2 NAD+  (cytosol)
   Genes: HMPREF1385_RS03775

3. Mevalonate Kinase (ATP) Cytosol
   ATP + (R)-mevalonate → (R)-5-phosphonatomevalonate(3-) + ADP + H+  (cytosol)
   Genes: (HMPREF1385_RS11335 or WP_002445774.1) or (HMPREF1385_RS01040 or EQW00_RS04525 [WP_002485130.1])

4. Phosphomevalonate Kinase, Cytosol
   (R)-5-phosphonatomevalonate(3-) + ATP → (R)-5-Diphosphomevalonate + ADP  (cytosol)
   Genes: HMPREF1385_RS11325 or EQW00_RS10825 [WP_001832075.1]

5. Diphosphomevalonate Decarboxylase, Cytosol
   (R)-5-Diphosphomevalonate + ATP → ADP + CO2 + Isopentenyl diphosphate + phosphate  (cytosol)
   Genes: (WP_002458370.1 or HMPREF1385_RS11330) or WP_002468824.1

6. Isopentenyl-Diphosphate D-Isomerase, EC 5.3.3.2
   Isopentenyl diphosphate ⇌ Dimethylallyl diphosphate  (cytosol)
   Genes: HMPREF1385_RS02940 or HMPREF1385_RS04620

7. Hydroxymethylglutaryl CoA synthase, EC 2.3.3.10
   CoA + H+ + Hydroxymethylglutaryl-CoA ⇌ Acetoacetyl-CoA + Acetyl-CoA + H2O  (cytosol)
   Genes: WP_002505821.1 or HMPREF1385_RS03770 or HMPREF1385_RS02190

Genes: WP_002458370.1, HMPREF1385_RS11330, WP_002468824.1, HMPREF1385_RS07425, aroC, HMPREF1385_RS03775, WP_002505821.1, HMPREF1385_RS03770, HMPREF1385_RS02190, HMPREF1385_RS02940, HMPREF1385_RS04620, HMPREF1385_RS11335, WP_002445774.1, HMPREF1385_RS01040, EQW00_RS04525, HMPREF1385_RS11325, EQW00_RS10825

Subsystem: Squalene and cholesterol synthesis